Gut microbiome atlas model msp_0437c: Sulfur metabolism
Organism: Actinomyces oris (metagenomic species pangenome msp_0437c)
7 reactions.
The model file names no subsystems; reactions are grouped by the subsystem or pathway that their identifiers have in BiGG, VMH, KEGG or MetaCyc, so a group may be only a fragment of its pathway.

- H2O + O2 + S => H+ + Sulfite in the cytosol. Sulfur:oxygen oxidoreductase (EC 1.13.11.18), no gene assigned.
- H2O + O2 + Sulfite => H2O2 + Sulfate + H+ in the cytosol. Sulfite:oxygen oxidoreductase (EC 1.8.3.1), no gene assigned.
- 3 NADPH + 4 H+ + Sulfite => 3 H2O + 3 NADP + H2S in the cytosol. hydrogen-sulfide:NADP+ oxidoreductase (EC 1.8.1.2, 1.8.2.2), no gene assigned.
- 6 H+ + Sulfite + 6 Reducedferredoxin => 3 H2O + H2S + 6 Oxidizedferredoxin in the cytosol. Hydrogen-sulfide:ferredoxin oxidoreductase (EC 1.8.7.1), no gene assigned.
- 2 H+ + 2 H2S2O3 + Decylubiquinone <=> Tetrathionate + Decylubiquinol in the cytosol. thiosulfate:6-decylubiquinone oxidoreductase (EC 1.8.5.2), no gene assigned.
- 3-phosphoadenylylsulfate + trdrd => Adenosine 3-5-bisphosphate + Sulfite + trdox in the cytosol. adenosine 3',5'-bisphosphate,sulfite:oxidized-thioredoxin oxidoreductase (EC 1.8.4.8), no gene assigned.
- O2 + FMNH2 + Alkanesulfonate => H2O + FMN + Sulfite + RCHO in the cytosol. alkanesulfonate, reduced-FMN:oxygen oxidoreductase (EC 1.14.14.5), no gene assigned.